SRR9221913.asm1 (Gibbons-Lab/2021_microbiome_course_data): Oxidative Phosphorylation
Organism: an organism or community that the file does not name
27 reactions and 30 genes.
The model file names no subsystems; reactions are grouped by the subsystem or pathway that their identifiers have in BiGG, VMH, KEGG or MetaCyc, so a group may be only a fragment of its pathway.

- ADP [cytosol] + 4 H+ [periplasm] + Phosphate [cytosol] <-> ATP [cytosol] + H2O [cytosol] + 3 H+ [cytosol]. ATP synthase (four protons for one ATP) (periplasm) (EC 3.6.3.14), encoded by k141_15_29 and k141_15_32 and k141_15_33 and k141_15_34.
- ATP [cytosol] + Calcium [extracellular space] + H2O [cytosol] -> ADP [cytosol] + Calcium [cytosol] + H+ [cytosol] + Phosphate [cytosol]. Calcium transport via ABC system (EC 3.6.3.8), encoded by k141_30_7 or k141_52_246.
- 2 Ferrocytochrome c C42H53FeN8O6S2 [cytosol] + 2 H+ [cytosol] + 0.5 O2 [cytosol] -> 2 Ferricytochrome c C42H52FeN8O6S2 [cytosol] + H2O [cytosol] + 2 H+ [periplasm]. Cytochrome c oxidase aa3  2 protons1 electron    periplasm, no gene assigned.
- Glycerol 3-phosphate + Ubiquinone-8 -> Dihydroxyacetone phosphate + Ubiquinol-8 in the cytosol. Glycerol-3-phosphate dehydrogenase (ubiquinone-8), encoded by k141_26_183.
- 2-Demethylmenaquinone 8 + Glycerol 3-phosphate -> 2-Demethylmenaquinol 8 + Dihydroxyacetone phosphate in the cytosol. Glycerol-3-phosphate dehydrogenase (demethylmenaquinone-8) (EC 1.1.99.5), encoded by k141_26_183.
- Hydrogen [cytosol] + 2 H+ [cytosol] + Ubiquinone-8 [cytosol] -> 2 H+ [periplasm] + Ubiquinol-8 [cytosol]. Hydrogenase (ubiquinone-8: 2 protons) (periplasm), encoded by (k141_58_102 and k141_58_97) or (k141_58_101 and k141_58_102 and k141_58_97).
- D-Lactate + Ubiquinone-8 -> Pyruvate + Ubiquinol-8 in the cytosol. D-lactate dehydrogenase, encoded by k141_52_164.
- L-Lactate + Ubiquinone-8 -> Pyruvate + Ubiquinol-8 in the cytosol. L-Lactate dehydrogenase (ubiquinone) (EC 1.1.2.3), encoded by k141_26_160.
- 4 H+ [cytosol] + NADH [cytosol] + Ubiquinone-8 [cytosol] -> 3 H+ [periplasm] + NAD+ [cytosol] + Ubiquinol-8 [cytosol]. NADH dehydrogenase (ubiquinone-8 & 3 protons) (periplasm) (EC 1.6.5.3), encoded by (k141_15_114 and k141_53_41 and k141_53_44) or (k141_15_114 and k141_53_41 and k141_58_100) or (k141_15_114 and k141_53_41 and k141_58_100 and k141_58_102) or (k141_15_114 and k141_53_44 and k141_58_100 and k141_58_102) or (k141_15_114 and k141_58_100 and k141_58_101 and k141_58_97) or (k141_15_114 and k141_53_41 and k141_58_100 and k141_58_101 and k141_58_102) or (k141_15_114 and k141_53_44 and k141_58_100 and k141_58_101 and k141_58_102) or (k141_15_114 and k141_58_100 and k141_58_101 and k141_58_102 and k141_58_97).
- 2-Demethylmenaquinone 8 [cytosol] + 4 H+ [cytosol] + NADH [cytosol] -> 2-Demethylmenaquinol 8 [cytosol] + 3 H+ [periplasm] + NAD+ [cytosol]. NADH dehydrogenase (demethylmenaquinone-8 & 3 protons) (periplasm) (EC 1.6.5.3), encoded by (k141_15_114 and k141_53_41 and k141_58_100) or (k141_15_114 and k141_53_41 and k141_58_100 and k141_58_102) or (k141_15_114 and k141_53_44 and k141_58_100 and k141_58_102) or (k141_15_114 and k141_58_100 and k141_58_101 and k141_58_97) or (k141_15_114 and k141_53_41 and k141_58_100 and k141_58_101 and k141_58_102) or (k141_15_114 and k141_53_44 and k141_58_100 and k141_58_101 and k141_58_102) or (k141_15_114 and k141_58_100 and k141_58_101 and k141_58_102 and k141_58_97).
- H+ + NADH + Ubiquinone-8 -> NAD+ + Ubiquinol-8 in the cytosol. NADH dehydrogenase (ubiquinone-8 ), encoded by k141_53_41 or (k141_15_111 and k141_15_114 and k141_53_41 and k141_58_102 and k141_58_97).
- 2-Demethylmenaquinone 8 + H+ + NADH -> 2-Demethylmenaquinol 8 + NAD+ in the cytosol. NADH dehydrogenase (demethylmenaquinone-8 & 0 protons), encoded by (k141_15_114 and k141_53_41 and k141_58_102) or (k141_15_111 and k141_15_114 and k141_53_41 and k141_58_102 and k141_58_97).
- NAD+ + NADPH -> NADH + NADP+ in the cytosol. NAD transhydrogenase (EC 1.6.1.1, 1.6.1.2, 1.6.1.3), encoded by k141_26_54.
- 5 H+ + 3 NADH + Nitrite -> 2 H2O + 3 NAD+ + Ammonium in the cytosol. Nitrite Reductase (NADH) (EC 1.7.1.15, 1.7.1.4), encoded by k141_47_66.
- ATP + Phosphate -> ADP + Diphosphate in the cytosol. Polyphosphate kinase, encoded by k141_52_305 or k141_58_277.
- ATP + Diphosphate -> ADP + Inorganic triphosphate in the cytosol. Polyphosphate kinase, encoded by k141_52_305 or k141_58_277.
- FADH2 + Ubiquinone-8 -> FAD + Ubiquinol-8 in the cytosol. Succinate dehyrdogenase, encoded by k141_58_229.
- H+ + NADPH + Oxidized thioredoxin -> NADP+ + Reduced thioredoxin in the cytosol. Thioredoxin reductase (NADPH) (EC 1.6.4.5, 1.8.1.9), encoded by k141_0_103 or k141_25_38 or k141_52_262 or k141_52_263 or (k141_52_262 and k141_52_263).
- L-Carnitine + Crotonobetainyl-CoA <-> L-Carnitinyl-CoA + Crotonobetaine in the cytosol. Crotonobetainyl-CoA: carnitine CoA transferase (EC 2.8.3.21), encoded by k141_8_22.
- L-Carnitinyl-CoA <-> Crotonobetainyl-CoA + H2O in the cytosol. Carnityl-CoA dehydratse (EC 4.2.1.149), encoded by k141_58_474.
- 2 H+ [cytosol] + Menaquinol 8 [cytosol] + 0.5 O2 [cytosol] -> H2O [cytosol] + 2 H+ [periplasm] + Menaquinone 8 [cytosol]. Cytochrome oxidase bd (menaquinol-8: 2 protons) (periplasm), encoded by k141_26_78.
- Glycerol 3-phosphate + Menaquinone 8 -> Dihydroxyacetone phosphate + Menaquinol 8 in the cytosol. Glycerol-3-phosphate dehydrogenase (menaquinone-8), encoded by k141_26_183.
- Menaquinol 8 + 2 O2 -> 2 H+ + Menaquinone 8 + 2 Superoxide anion in the cytosol. Quinol monooxygenase (menaquinol 8), no gene assigned.
- L-Lactate + Menaquinone 8 -> Menaquinol 8 + Pyruvate in the cytosol. L-Lactate dehydrogenase (menaquinone) (EC 1.1.2.3), encoded by k141_26_160.
- H+ + Menaquinone 8 + NADH -> Menaquinol 8 + NAD+ in the cytosol. NADH dehydrogenase (menaquinone-8 & 0 protons), encoded by (k141_15_114 and k141_53_41 and k141_58_102) or (k141_15_111 and k141_15_114 and k141_53_41 and k141_58_102 and k141_58_97).
- 4 H+ [cytosol] + Menaquinone 8 [cytosol] + NADH [cytosol] -> 3 H+ [periplasm] + Menaquinol 8 [cytosol] + NAD+ [cytosol]. NADH dehydrogenase (menaquinone-8 & 3 protons) (periplasm) (EC 1.6.5.3), encoded by (k141_15_114 and k141_53_41 and k141_58_100) or (k141_15_114 and k141_53_41 and k141_58_100 and k141_58_102) or (k141_15_114 and k141_53_44 and k141_58_100 and k141_58_102) or (k141_15_114 and k141_58_100 and k141_58_101 and k141_58_97) or (k141_15_114 and k141_53_41 and k141_58_100 and k141_58_101 and k141_58_102) or (k141_15_114 and k141_53_44 and k141_58_100 and k141_58_101 and k141_58_102) or (k141_15_114 and k141_58_100 and k141_58_101 and k141_58_102 and k141_58_97).
- H+ + Menaquinone 8 + NADPH -> Menaquinol 8 + NADP+ in the cytosol. NADPH Quinone Reductase (Menaquinone-8), encoded by k141_58_507.